Exchange and demand reactions in Homo sapiens
Subsystem of HCT_15_Zielinski_2017_core (PhysiCelldFBA/dfba_sbml_models), a genome-scale metabolic model of Homo sapiens. It holds 35 reactions.

Boundary reactions, extracellular space, leaves the system: L-Alanine; Citrate; CO2; Glycine; L-Lactate; Ornithine; L-Proline; Urea; L-Malate.

Boundary reactions, extracellular space, enters the system: L-Arginine; L-Asparagine; L-Aspartate; D-Glucose; L-Glutamine; L-Glutamate; L-Isoleucine; L-Leucine; L-Lysine; O2; L-Phenylalanine; L-Serine; L-Threonine; L-Tryptophan; L-Tyrosine; L-Valine.

Boundary reactions, extracellular space, both ways: Choline; Chloride; H+; H2O; potassium; Sodium; Ammonium; Phosphate.

Boundary reactions, cytosol, enters the system: Guanidinoacetate; Tyr-194 of apo-glycogenin protein (primer for glycogen synthesis).